Sphingomonas_sp__Leaf17_SEED_model (roschlec/phdproject): Glutathione metabolism
Organism: Sphingomonas sp. Leaf17
7 reactions and 12 genes.
The model file names no subsystems; reactions are grouped by the subsystem or pathway that their identifiers have in BiGG, VMH, KEGG or MetaCyc, so a group may be only a fragment of its pathway.

- TSH + ROOH ⇌ H2O + TSST + ROH in the cytosol_0. trypanothione:hydroperoxide oxidoreductase (EC 1.11.1.15), encoded by fig|1735683.4.peg.1443.
- ATP + Glycine + gamma-Glutamylcysteine → ADP + Phosphate + GSH + H+ in the cytosol_0. gamma-L-Glutamyl-L-cysteine:glycine ligase (ADP-forming) (EC 6.3.2.3), encoded by fig|1735683.4.peg.2434.
- H2O + GSH ⇌ L-Glutamate + Cys-Gly in the cytosol_0. glutathione gamma glutamylaminopeptidase (EC 2.3.2.2, 3.4.19.13), encoded by fig|1735683.4.peg.469.
- ATP + L-Glutamate + L-Cysteine → ADP + Phosphate + H+ + gamma-Glutamylcysteine in the cytosol_0. L-Glutamate:L-cysteine gamma-ligase (ADP-forming) (EC 6.3.2.2), encoded by fig|1735683.4.peg.2016.
- H2O + Cys-Gly ⇌ Glycine + L-Cysteine in the cytosol_0. L cysteinylglycine dipeptidase (EC 3.4.11.1, 3.4.11.2, 3.4.11.23), encoded by fig|1735683.4.peg.2548 or fig|1735683.4.peg.1314 or fig|1735683.4.peg.983 or fig|1735683.4.peg.804 or fig|1735683.4.peg.1439 or fig|1735683.4.peg.804.
- NADP + 2 GSH ⇌ NADPH + H+ + Oxidized glutathione in the cytosol_0. glutathione:NADP+ oxidoreductase (EC 1.6.4.2, 1.8.1.7), encoded by fig|1735683.4.peg.421.
- 2 GSH + H2S2O3 ⇌ H+ + Sulfite + Oxidized glutathione + H2S in the cytosol_0. Thiosulfate:thiol sulfurtransferase (EC 2.8.1.3), encoded by fig|1735683.4.peg.1075 or fig|1735683.4.peg.1074.

Genes: fig|1735683.4.peg.2434, fig|1735683.4.peg.2016, fig|1735683.4.peg.2548, fig|1735683.4.peg.1314, fig|1735683.4.peg.983, fig|1735683.4.peg.804, fig|1735683.4.peg.1439, fig|1735683.4.peg.1443, fig|1735683.4.peg.469, fig|1735683.4.peg.421, fig|1735683.4.peg.1075, fig|1735683.4.peg.1074